One subsystem of 2702.168 (emmamglass/bacterialvaginosis_interactions), a genome-scale metabolic model of Gardnerella vaginalis: 14 reactions and 9 genes.
The model file names no subsystems; reactions are grouped by the subsystem or pathway that their identifiers have in BiGG, VMH, KEGG or MetaCyc, so a group may be only a fragment of its pathway.
Identifiers like lpil:LIP_0154 are KEGG genes, often of other species, which seem to stand in for this genome's matching genes.

1. 5-Formyltetrahydrofolate Cyclo-Ligase, EC 6.3.3.2
   5-Formyltetrahydrofolate + ATP => ADP + Phosphate + 5-10-Methenyltetrahydrofolate  (cytosol)
   Genes: lpil:LIP_0154

2. N2-Formyl-N1-(5-phospho-D-ribosyl)glycinamide formyltransferase, EC 2.1.2.2
   N-Formyl-GAR + 2 H+ + Tetrahydrofolate <=> 5-10-Methenyltetrahydrofolate + GAR + H2O  (cytosol)
   Genes: gvg:HMPREF0421_20872

3. Methenyltetrahydrofolate Cyclohydrolase, EC 3.5.4.9
   H+ + 10-Formyltetrahydrofolate <=> H2O + 5-10-Methenyltetrahydrofolate  (cytosol)
   Genes: gvg:HMPREF0421_20985

4. Methylenetetrahydrofolate Dehydrogenase (Nadp+), EC 1.5.1.5
   NADPH + 5-10-Methenyltetrahydrofolate <=> NADP + 5-10-Methylenetetrahydrofolate  (cytosol)
   Genes: gvg:HMPREF0421_20985

5. 5-Methyltetrahydrofolate:Nad+ Oxidoreductase, EC 1.5.1.20
   NADH + H+ + 5-10-Methylenetetrahydrofolate <=> NAD + 5-Methyltetrahydrofolate  (cytosol)
   Genes: gvh:HMPREF9231_0818

6. 5,10-methylenetetrahydrofolate reductase (FADH)-(NADP), EC 1.5.1.20
   NADPH + H+ + 5-10-Methylenetetrahydrofolate <=> NADP + 5-Methyltetrahydrofolate  (cytosol)
   Genes: gvh:HMPREF9231_0818

7. 10-Formyltetrahydrofolate:L-methionyl-tRNA N-formyltransferase, EC 2.1.2.9
   10-Formyltetrahydrofolate + L-Methionyl-tRNA <=> N-Formylmethionyl-tRNA + H+ + Tetrahydrofolate  (cytosol)
   Genes: thef:E1B22_08265 or gvg:HMPREF0421_20794 or exm:U719_10860

8. 5,6,7,8-Tetrahydrofolate:Nadp+ Oxidoreductase, EC 1.5.1.3
   Folate + 2 NADPH + 2 H+ <=> 2 NADP + Tetrahydrofolate  (cytosol)
   Genes: gvg:HMPREF0421_20548

9. 5,6,7,8-tetrahydrofolate:NADP+ oxidoreductase, EC 1.5.1.3
   NADP + Tetrahydrofolate <=> NADPH + H+ + Dihydrofolate  (cytosol)
   Genes: gvg:HMPREF0421_20548

10. Dihydrofolate:NAD+ oxidoreductase, EC 1.5.1.3
   Dihydrofolate + NAD <=> NADH + H+ + Folate  (cytosol)
   Genes: gvg:HMPREF0421_20548

11. 5,6,7,8-Tetrahydrofolate:NAD+ oxidoreductase, EC 1.5.1.3
   2 NAD + Tetrahydrofolate <=> 2 NADH + 2 H+ + Folate  (cytosol)
   Genes: gvg:HMPREF0421_20548

12. Dihydrofolate:NADP+ oxidoreductase, EC 1.5.1.3
   NADP + Dihydrofolate <=> NADPH + H+ + Folate  (cytosol)
   Genes: gvg:HMPREF0421_20548

13. 5,6,7,8-Tetrahydrofolate:NAD+ oxidoreductase, EC 1.5.1.3
   NADH + H+ + Dihydrofolate <=> NAD + Tetrahydrofolate  (cytosol)
   Genes: gvg:HMPREF0421_20548

14. Formate--Tetrahydrofolate Ligase, EC 6.3.4.3
   ATP + Formate + Tetrahydrofolate <=> ADP + Phosphate + 10-Formyltetrahydrofolate  (cytosol)
   Genes: gvg:HMPREF0421_20275

Genes: thef:E1B22_08265, gvg:HMPREF0421_20794, exm:U719_10860, gvg:HMPREF0421_20872, lpil:LIP_0154, gvg:HMPREF0421_20548, gvg:HMPREF0421_20985, gvg:HMPREF0421_20275, gvh:HMPREF9231_0818

Subsystem: One carbon pool by folate